One subsystem of Roseobacter-litoralis-strain-B14 (27410/27410-2020-group-project-group11_-roseobacter), a genome-scale metabolic model of Roseobacter litoralis: 19 reactions and 24 genes.
The model file names no subsystems; reactions are grouped by the subsystem or pathway that their identifiers have in BiGG, VMH, KEGG or MetaCyc, so a group may be only a fragment of its pathway.

1. 3-hydroxyisobutyryl-CoA hydrolase, EC 3.1.2.4
   H2O + (S)-3-Hydroxyisobutyryl-CoA => Coenzyme A + H+ + 3-Hydroxy-2-methylpropanoate  (cytosol)

2. 3-hydroxyisobutyrate dehydrogenase, EC 1.1.1.35
   Nicotinamide adenine dinucleotide + 3-Hydroxy-2-methylpropanoate => H+ + Nicotinamide adenine dinucleotide - reduced + (S)-Methylmalonate semialdehyde  (cytosol)
   Genes: WP_187429659.1

3. Acetolactate synthase, EC 2.2.1.6
   H+ + 2 Pyruvate => (S)-2-Acetolactate + CO2  (cytosol)
   Genes: WP_187429307.1 or WP_187429365.1 or WP_187429680.1 or WP_187431592.1 or (WP_187429680.1 and WP_187431592.1) or (WP_187431592.1 and WP_187431594.1)

4. Ketol-acid reductoisomerase (2,3-dihydroxy-3-methylbutanoate), EC 1.1.1.86
   (R)-2,3-Dihydroxy-3-methylbutanoate + Nicotinamide adenine dinucleotide phosphate <=> (S)-2-Acetolactate + H+ + Nicotinamide adenine dinucleotide phosphate - reduced  (cytosol)
   Genes: WP_187431166.1

5. Acyl CoA dehydrogenase  isobutyryl CoA, EC 1.3.99.2
   O2 + 2 Isobutyryl-CoA => 2 H2O + 2 2-Methylprop-2-enoyl-CoA  (cytosol)
   Genes: WP_187429127.1

6. Dihydroxy-acid dehydratase (2,3-dihydroxy-3-methylbutanoate), EC 4.2.1.9
   (R)-2,3-Dihydroxy-3-methylbutanoate => 3-Methyl-2-oxobutanoate + H2O  (cytosol)
   Genes: WP_187428066.1 or WP_187428266.1 or WP_187429314.1

7. 2-isopropylmalate synthase, EC 2.3.3.13
   3-Methyl-2-oxobutanoate + Acetyl-CoA + H2O => 3-Carboxy-3-hydroxy-4-methylpentanoate + Coenzyme A + H+  (cytosol)
   Genes: WP_187428965.1 or WP_187432208.1

8. 2-isopropylmalate hydratase, EC 4.2.1.33
   2-Isopropylmaleate + H2O <=> 3-Carboxy-3-hydroxy-4-methylpentanoate  (cytosol)
   Genes: WP_187428021.1 or (WP_187428020.1 and WP_187428021.1)

9. Valine transaminase, EC 2.6.1.6
   2-Oxoglutarate + L-Valine <=> 3-Methyl-2-oxobutanoate + L-Glutamate  (cytosol)
   Genes: WP_187429137.1 or WP_187429813.1 or WP_187432103.1

10. Isoleucine transaminase, EC 2.6.1.42
   2-Oxoglutarate + L-Isoleucine <=> (S)-3-Methyl-2-oxopentanoate + L-Glutamate  (cytosol)
   Genes: WP_187429137.1 or WP_187432103.1

11. Leucine transaminase, EC 2.6.1.67
   2-Oxoglutarate + L-Leucine <=> 4-Methyl-2-oxopentanoate + L-Glutamate  (cytosol)
   Genes: WP_187429813.1

12. Leucine transaminase (irreversible), EC 2.6.1.67
   4-Methyl-2-oxopentanoate + L-Glutamate => 2-Oxoglutarate + L-Leucine  (cytosol)
   Genes: WP_187428058.1 or WP_187429137.1 or WP_187432103.1

13. 3-isopropylmalate dehydrogenase, EC 1.1.1.85
   3-Carboxy-2-hydroxy-4-methylpentanoate + Nicotinamide adenine dinucleotide => 3-Carboxy-4-methyl-2-oxopentanoate + H+ + Nicotinamide adenine dinucleotide - reduced  (cytosol)
   Genes: WP_187428018.1 or WP_187429783.1

14. 2-Oxo-4-methyl-3-carboxypentanoate decarboxylation, EC 1.1.1.85
   3-Carboxy-4-methyl-2-oxopentanoate + H+ => 4-Methyl-2-oxopentanoate + CO2  (cytosol)
   Genes: none (spontaneous)

15. 3-isopropylmalate dehydratase, EC 4.2.1.33
   3-Carboxy-2-hydroxy-4-methylpentanoate <=> 2-Isopropylmaleate + H2O  (cytosol)
   Genes: WP_187428021.1 or (WP_187428020.1 and WP_187428021.1)

16. L-threonine deaminase, EC 4.3.1.19
   L-Threonine => 2-Oxobutanoate + Ammonium  (cytosol)
   Genes: WP_187428459.1 or WP_187428857.1 or WP_187429432.1

17. 2-aceto-2-hydroxybutanoate synthase, EC 2.2.1.6
   2-Oxobutanoate + H+ + Pyruvate => (S)-2-Aceto-2-hydroxybutanoate + CO2  (cytosol)
   Genes: WP_187429307.1 or WP_187429365.1 or WP_187429680.1 or WP_187431592.1 or (WP_187429680.1 and WP_187431592.1) or (WP_187431592.1 and WP_187431594.1)

18. Ketol-acid reductoisomerase (2-Acetolactate), EC 1.1.1.86
   (S)-2-Aceto-2-hydroxybutanoate + H+ + Nicotinamide adenine dinucleotide phosphate - reduced <=> (R)-2,3-Dihydroxy-3-methylpentanoate + Nicotinamide adenine dinucleotide phosphate  (cytosol)
   Genes: WP_187431166.1

19. Dihydroxy-acid dehydratase (2,3-dihydroxy-3-methylpentanoate), EC 4.2.1.9
   (R)-2,3-Dihydroxy-3-methylpentanoate => (S)-3-Methyl-2-oxopentanoate + H2O  (cytosol)
   Genes: WP_187428066.1 or WP_187428266.1

Genes: WP_187429307.1, WP_187429365.1, WP_187429680.1, WP_187431592.1, WP_187431594.1, WP_187429127.1, WP_187428066.1, WP_187428266.1, WP_187429314.1, WP_187429659.1, WP_187429137.1, WP_187432103.1, WP_187428018.1, WP_187429783.1, WP_187428021.1, WP_187428020.1, WP_187428965.1, WP_187432208.1, WP_187431166.1, WP_187429813.1, WP_187428058.1, WP_187428459.1, WP_187428857.1, WP_187429432.1

Subsystem: Valine, leucine, and isoleucine metabolism